A KEGG organism pathway
Organism: Aureimonas sp. OT7 (Prokaryotes > Bacteria > Alphaproteobacteria > Aureimonas)
The steps and any description are KEGG's general ones. This genome's genes are matched to them by orthology.

Reaction sequence 1 (genes listed for only part of it)
1. D-Galactose <=> alpha-D-Galactose (R10619, EC 5.1.3.3). Catalysed by aldose 1-epimerase: IGS74_17535.
2. alpha-D-Galactose => alpha-D-Galactose 1-phosphate. Reaction R01092. No gene is listed for this step.
3. alpha-D-Galactose 1-phosphate + UDP-glucose <=> UDP-alpha-D-galactose + D-Glucose 1-phosphate. Reaction R00955. No gene is listed for this step.
4. UDP-alpha-D-galactose <=> UDP-glucose. UDP-glucose <=> UDP-alpha-D-galactose (R00291, EC 5.1.3.2). Catalysed by UDP-glucose 4-epimerase: galE (IGS74_06105), IGS74_18405.

Further reactions
2-Dehydro-3-deoxy-D-galactonate => 2-Dehydro-3-deoxy-6-phospho-D-galactonate. ATP + 2-Dehydro-3-deoxy-D-galactonate <=> ADP + 2-Dehydro-3-deoxy-6-phospho-D-galactonate (R03387, EC 2.7.1.58). Catalysed by 2-dehydro-3-deoxygalactonokinase: IGS74_17520.
2-Dehydro-3-deoxy-6-phospho-D-galactonate => D-Glyceraldehyde 3-phosphate. 2-Dehydro-3-deoxy-6-phospho-D-galactonate <=> Pyruvate + D-Glyceraldehyde 3-phosphate (R01064, EC 4.1.2.21). Catalysed by 2-dehydro-3-deoxyphosphogalactonate aldolase: IGS74_17515.
Galactitol => D-Tagatose. Galactitol + NAD+ <=> D-Tagatose + NADH + H+ (R02928, EC 1.1.1.16). Catalysed by galactitol 2-dehydrogenase / sorbitol dehydrogenase: IGS74_04400.
D-Galactose => D-Galactono-1,4-lactone. D-Galactose + NAD+ <=> D-Galactono-1,4-lactone + NADH + H+ (R01094, EC 1.1.1.48). Catalysed by D-galactose 1-dehydrogenase: IGS74_17540.
D-Galactose => D-Galactono-1,4-lactone. D-Galactose + NADP+ <=> D-Galactono-1,4-lactone + NADPH + H+ (R01097, EC 1.1.1.48). Catalysed by D-galactose 1-dehydrogenase: IGS74_17540.
alpha-D-Glucose <=> alpha-D-Glucose 6-phosphate. ATP + alpha-D-Glucose <=> ADP + alpha-D-Glucose 6-phosphate (R01786, EC 2.7.1.2). Catalysed by glucokinase: IGS74_19620.
D-Glucose 1-phosphate <=> UDP-glucose. UTP + D-Glucose 1-phosphate <=> Diphosphate + UDP-glucose (R00289, EC 2.7.7.9). Catalysed by UTP--glucose-1-phosphate uridylyltransferase: galU (IGS74_07915).
D-Glucose 1-phosphate <=> alpha-D-Glucose 6-phosphate (R00959, EC 5.4.2.2). Catalysed by phosphoglucomutase: IGS74_06870.

Name of this pathway: Galactose metabolism - Aureimonas sp. OT7
KEGG pathway aala00052
Class: Metabolism > Carbohydrate metabolism
